Glycine, serine and threonine metabolism in Streptococcus mutans
Subsystem of 1309.331 (emmamglass/PATHGENN), a genome-scale metabolic model of Streptococcus mutans. It holds 15 reactions and 20 genes.
The model file names no subsystems; reactions are grouped by the subsystem or pathway that their identifiers have in BiGG, VMH, KEGG or MetaCyc, so a group may be only a fragment of its pathway.
Identifiers like smj:SMULJ23_0390 are KEGG genes, often of other species, which seem to stand in for this genome's matching genes.

- L-Aspartate + ATP <=> 4-Phospho-L-aspartate + ADP in the cytosol. Aspartate Kinase (EC 2.7.2.4), encoded by smj:SMULJ23_0390.
- NADPH + H+ + 4-Phospho-L-aspartate <=> L-Aspartate4-semialdehyde + NADP + Phosphate in the cytosol. Aspartate-Semialdehyde Dehydrogenase (EC 1.2.1.11), encoded by kci:CKCE_0405 or smc:SmuNN2025_1034.
- NAD + L-Homoserine <=> NADH + H+ + L-Aspartate4-semialdehyde in the cytosol. Homoserine Dehydrogenase (EC 1.1.1.3), encoded by smj:SMULJ23_1064.
- NADP + L-Homoserine <=> NADPH + H+ + L-Aspartate4-semialdehyde in the cytosol. Homoserine Dehydrogenase (EC 1.1.1.3), encoded by smj:SMULJ23_1064.
- L-Homoserine + ATP => O-Phospho-L-homoserine + ADP + H+ in the cytosol. ATP:L-homoserine O-phosphotransferase (EC 2.7.1.39), encoded by hsw:Hsw_PA0101 or smu:SMU_966.
- H2O + O-Phospho-L-homoserine => L-Threonine + Phosphate in the cytosol. O-Phospho-L-homoserine phospho-lyase (adding water) (EC 4.2.3.1, 4.2.99.2), encoded by smj:SMULJ23_0056.
- L-Threonine => NH3 + 2-Oxobutyrate in the cytosol. L-serine dehydratase (EC 4.3.1.19), encoded by smu:SMU_234.
- Dihydrolipolprotein + NAD <=> Lipoylprotein + NADH + H+ in the cytosol. dihydrolipoylprotein:NAD+ oxidoreductase (EC 1.8.1.4), encoded by smut:SMUGS5_06355 or smj:SMULJ23_0108.
- phosphoserine + 2-Oxoglutarate <=> 3-Phosphonooxypyruvate + L-Glutamate in the cytosol. 3Php Transaminase (EC 2.6.1.52), encoded by smj:SMULJ23_0477.
- NAD + 3-Phosphoglycerate <=> NADH + H+ + 3-Phosphonooxypyruvate in the cytosol. Phosphoglycerate Dehydrogenase (EC 1.1.1.95), encoded by smu:SMU_1653.
- Ectoine + H2O <=> (2S)-2-acetamido-4-aminobutanoate in the cytosol. R09800 (EC 3.5.4.44), encoded by ble:BleG1_4014 or bfd:NCTC4823_03388.
- H2O + phosphoserine => Phosphate + L-Serine in the cytosol. L-O-Phosphoserine phosphohydrolase (EC 3.1.3.3), encoded by cale:FDN13_02295 or obj:EIO64_02585 or smc:SmuNN2025_0786.
- L-Serine + Indoleglycerol phosphate <=> H2O + L-Tryptophan + Glyceraldehyde3-phosphate in the cytosol. Tryptophan Synthase (EC 4.2.1.20), encoded by smu:SMU_537 or smc:SmuNN2025_1433.
- L-Serine + Tetrahydrofolate <=> H2O + Glycine + 5-10-Methylenetetrahydrofolate in the cytosol. 5,10-Methylenetetrahydrofolate:glycine hydroxymethyltransferase (EC 2.1.2.1), encoded by smc:SmuNN2025_0954.
- L-Serine => NH3 + Pyruvate in the cytosol. L-Serine Ammonia-Lyase (EC 4.2.1.13, 4.3.1.17, 4.3.1.19), encoded by smu:SMU_234.